One subsystem of SRR9274842.asm1 (Gibbons-Lab/2021_microbiome_course_data), a genome-scale metabolic model of an organism or community that the file does not name: 220 reactions and 74 genes (part 2 of 2).
The model file names no subsystems; reactions are grouped by the subsystem or pathway that their identifiers have in BiGG, VMH, KEGG or MetaCyc, so a group may be only a fragment of its pathway.

121. Phosphatidate transport via ABC system (n-C16:0, periplasm)
   ATP [cytosol] + H2O [cytosol] + 1,2-dihexadecanoyl-sn-glycerol 3-phosphate [cytosol] -> ADP [cytosol] + H+ [cytosol] + 1,2-dihexadecanoyl-sn-glycerol 3-phosphate [periplasm] + Phosphate [cytosol]
   Genes: k141_105_186

122. Phosphatidate transport via ABC system (n-C16:1, periplasm)
   ATP [cytosol] + H2O [cytosol] + 1,2-dihexadec-9-enoyl-sn-glycerol 3-phosphate [cytosol] -> ADP [cytosol] + H+ [cytosol] + 1,2-dihexadec-9-enoyl-sn-glycerol 3-phosphate [periplasm] + Phosphate [cytosol]
   Genes: k141_105_186

123. Phosphatidate transport via ABC system (n-C18:0, periplasm)
   ATP [cytosol] + H2O [cytosol] + 1,2-dioctadecanoyl-sn-glycerol 3-phosphate [cytosol] -> ADP [cytosol] + H+ [cytosol] + 1,2-dioctadecanoyl-sn-glycerol 3-phosphate [periplasm] + Phosphate [cytosol]
   Genes: k141_105_186

124. Phosphatidate transport via ABC system (n-C18:1, periplasm)
   ATP [cytosol] + H2O [cytosol] + 1,2-dioctadec-11-enoyl-sn-glycerol 3-phosphate [cytosol] -> ADP [cytosol] + H+ [cytosol] + 1,2-dioctadec-11-enoyl-sn-glycerol 3-phosphate [periplasm] + Phosphate [cytosol]
   Genes: k141_105_186

125. Phosphatidylethanolamine transport via ABC system (n-C12:0, periplasm)
   ATP [cytosol] + H2O [cytosol] + Phosphatidylethanolamine (didodecanoyl, n-C12:0) [cytosol] -> ADP [cytosol] + H+ [cytosol] + Phosphatidylethanolamine (didodecanoyl, n-C12:0) [periplasm] + Phosphate [cytosol]
   Genes: k141_105_186

126. Phosphatidylethanolamine transport via ABC system (n-C14:0, periplasm)
   ATP [cytosol] + H2O [cytosol] + Phosphatidylethanolamine (ditetradecanoyl, n-C14:0) [cytosol] -> ADP [cytosol] + H+ [cytosol] + Phosphatidylethanolamine (ditetradecanoyl, n-C14:0) [periplasm] + Phosphate [cytosol]
   Genes: k141_105_186

127. Phosphatidylethanolamine transport via ABC system (n-C14:1, periplasm)
   ATP [cytosol] + H2O [cytosol] + Phosphatidylethanolamine (ditetradec-7-enoyl, n-C14:1) [cytosol] -> ADP [cytosol] + H+ [cytosol] + Phosphatidylethanolamine (ditetradec-7-enoyl, n-C14:1) [periplasm] + Phosphate [cytosol]
   Genes: k141_105_186

128. Phosphatidylethanolamine transport via ABC system (n-C16:1, periplasm)
   ATP [cytosol] + H2O [cytosol] + Phosphatidylethanolamine (dihexadec-9enoyl, n-C16:1) [cytosol] -> ADP [cytosol] + H+ [cytosol] + Phosphatidylethanolamine (dihexadec-9enoyl, n-C16:1) [periplasm] + Phosphate [cytosol]
   Genes: k141_105_186

129. Phosphatidylethanolamine transport via ABC system (n-C18:1, periplasm)
   ATP [cytosol] + H2O [cytosol] + Phosphatidylethanolamine (dioctadec-11-enoyl, n-C18:1) [cytosol] -> ADP [cytosol] + H+ [cytosol] + Phosphatidylethanolamine (dioctadec-11-enoyl, n-C18:1) [periplasm] + Phosphate [cytosol]
   Genes: k141_105_186

130. Phosphatidylglycerol transport via ABC system (n-C12:0, periplasm)
   ATP [cytosol] + H2O [cytosol] + Phosphatidylglycerol (didodecanoyl, n-C12:0) [cytosol] -> ADP [cytosol] + H+ [cytosol] + Phosphatidylglycerol (didodecanoyl, n-C12:0) [periplasm] + Phosphate [cytosol]
   Genes: k141_105_186

131. Phosphatidylglycerol transport via ABC system (n-C14:0, periplasm)
   ATP [cytosol] + H2O [cytosol] + Phosphatidylglycerol (ditetradecanoyl, n-C14:0) [cytosol] -> ADP [cytosol] + H+ [cytosol] + Phosphatidylglycerol (ditetradecanoyl, n-C14:0) [periplasm] + Phosphate [cytosol]
   Genes: k141_105_186

132. Phosphatidylglycerol transport via ABC system (n-C14:1, periplasm)
   ATP [cytosol] + H2O [cytosol] + Phosphatidylglycerol (ditetradec-7-enoyl, n-C14:1) [cytosol] -> ADP [cytosol] + H+ [cytosol] + Phosphatidylglycerol (ditetradec-7-enoyl, n-C14:1) [periplasm] + Phosphate [cytosol]
   Genes: k141_105_186

133. Phosphatidylglycerol transport via ABC system (n-C16:0, periplasm)
   ATP [cytosol] + H2O [cytosol] + Phosphatidylglycerol (dihexadecanoyl, n-C16:0) [cytosol] -> ADP [cytosol] + H+ [cytosol] + Phosphatidylglycerol (dihexadecanoyl, n-C16:0) [periplasm] + Phosphate [cytosol]
   Genes: k141_105_186

134. Phosphatidylglycerol transport via ABC system (n-C16:1, periplasm)
   ATP [cytosol] + H2O [cytosol] + Phosphatidylglycerol (dihexadec-9-enoyl, n-C16:1) [cytosol] -> ADP [cytosol] + H+ [cytosol] + Phosphatidylglycerol (dihexadec-9-enoyl, n-C16:1) [periplasm] + Phosphate [cytosol]
   Genes: k141_105_186

135. Phosphatidylglycerol transport via ABC system (n-C18:0, periplasm)
   ATP [cytosol] + H2O [cytosol] + Phosphatidylglycerol (dioctadecanoyl, n-C18:0) [cytosol] -> ADP [cytosol] + H+ [cytosol] + Phosphatidylglycerol (dioctadecanoyl, n-C18:0) [periplasm] + Phosphate [cytosol]
   Genes: k141_105_186

136. Phosphatidylglycerol transport via ABC system (n-C18:1, periplasm)
   ATP [cytosol] + H2O [cytosol] + Phosphatidylglycerol (dioctadec-11-enoyl, n-C18:1) [cytosol] -> ADP [cytosol] + H+ [cytosol] + Phosphatidylglycerol (dioctadec-11-enoyl, n-C18:1) [periplasm] + Phosphate [cytosol]
   Genes: k141_105_186

137. Phosphatidylglycerophosphate transport via ABC system (n-C12:0, periplasm)
   ATP [cytosol] + H2O [cytosol] + Phosphatidylglycerophosphate (didodecanoyl, n-C12:0) [cytosol] -> ADP [cytosol] + H+ [cytosol] + Phosphatidylglycerophosphate (didodecanoyl, n-C12:0) [periplasm] + Phosphate [cytosol]
   Genes: k141_105_186

138. Phosphatidylglycerophosphate transport via ABC system (n-C14:0, periplasm)
   ATP [cytosol] + H2O [cytosol] + Phosphatidylglycerophosphate (ditetradecanoyl, n-C14:0) [cytosol] -> ADP [cytosol] + H+ [cytosol] + Phosphatidylglycerophosphate (ditetradecanoyl, n-C14:0) [periplasm] + Phosphate [cytosol]
   Genes: k141_105_186

139. Phosphatidylglycerophosphate transport via ABC system (n-C14:1, periplasm)
   ATP [cytosol] + H2O [cytosol] + Phosphatidylglycerophosphate (ditetradec-7-enoyl, n-C14:1) [cytosol] -> ADP [cytosol] + H+ [cytosol] + Phosphatidylglycerophosphate (ditetradec-7-enoyl, n-C14:1) [periplasm] + Phosphate [cytosol]
   Genes: k141_105_186

140. Phosphatidylglycerophosphate transport via ABC system (n-C16:0, periplasm)
   ATP [cytosol] + H2O [cytosol] + Phosphatidylglycerophosphate (dihexadecanoyl, n-C16:0) [cytosol] -> ADP [cytosol] + H+ [cytosol] + Phosphatidylglycerophosphate (dihexadecanoyl, n-C16:0) [periplasm] + Phosphate [cytosol]
   Genes: k141_105_186

141. Phosphatidylglycerophosphate transport via ABC system (n-C16:1, periplasm)
   ATP [cytosol] + H2O [cytosol] + Phosphatidylglycerophosphate (dihexadec-9-enoyl, n-C16:1) [cytosol] -> ADP [cytosol] + H+ [cytosol] + Phosphatidylglycerophosphate (dihexadec-9-enoyl, n-C16:1) [periplasm] + Phosphate [cytosol]
   Genes: k141_105_186

142. Phosphatidylglycerophosphate transport via ABC system (n-C18:0, periplasm)
   ATP [cytosol] + H2O [cytosol] + Phosphatidylglycerophosphate (dioctadecanoyl, n-C18:0) [cytosol] -> ADP [cytosol] + H+ [cytosol] + Phosphatidylglycerophosphate (dioctadecanoyl, n-C18:0) [periplasm] + Phosphate [cytosol]
   Genes: k141_105_186

143. Phosphatidylglycerophosphate transport via ABC system (n-C18:1, periplasm)
   ATP [cytosol] + H2O [cytosol] + Phosphatidylglycerophosphate (dioctadec-11-enoyl, n-C18:1) [cytosol] -> ADP [cytosol] + H+ [cytosol] + Phosphatidylglycerophosphate (dioctadec-11-enoyl, n-C18:1) [periplasm] + Phosphate [cytosol]
   Genes: k141_105_186

144. Phosphate transport in via three Na+ symporter (periplasm)
   3 Sodium [periplasm] + Phosphate [periplasm] -> 3 Sodium [cytosol] + Phosphate [cytosol]
   Genes: k141_452_62

145. Inorganic diphosphatase (one proton translocation) (periplasm), EC 3.6.1.1
   H2O [cytosol] + Diphosphate [cytosol] -> H+ [periplasm] + 2 Phosphate [cytosol]
   Genes: k141_320_91

146. Na+/Propionate symporter (periplasm)
   Sodium [periplasm] + Propionate (n-C3:0) [periplasm] -> Sodium [cytosol] + Propionate (n-C3:0) [cytosol]

147. Propanol transport in via proton symport (periplasm)
   H+ [periplasm] + 1-Propanol [periplasm] -> H+ [cytosol] + 1-Propanol [cytosol]

148. L-Prolinylglycine (Pro-Gly) transport via ABC system (periplasm)
   ATP [cytosol] + H2O [cytosol] + L-Prolinylglycine [periplasm] -> ADP [cytosol] + H+ [cytosol] + Phosphate [cytosol] + L-Prolinylglycine [cytosol]

149. L-proline transport via ABC system (periplasm)
   ATP [cytosol] + H2O [cytosol] + L-Proline [periplasm] -> ADP [cytosol] + H+ [cytosol] + Phosphate [cytosol] + L-Proline [cytosol]
   Genes: k141_100_43 or k141_38_10 or k141_38_8 or (k141_100_43 and k141_100_44)

150. Putrescine transport via ABC system (periplasm), EC 3.6.3.31
   ATP [cytosol] + H2O [cytosol] + Putrescine [periplasm] -> ADP [cytosol] + H+ [cytosol] + Phosphate [cytosol] + Putrescine [cytosol]
   Genes: k141_48_13 or (k141_345_42 and k141_48_15) or (k141_48_13 and k141_48_15) or (k141_345_42 and k141_48_14 and k141_48_15) or (k141_48_13 and k141_48_14 and k141_48_15)

151. Putrescine transport in via proton symport
   H+ [periplasm] + Putrescine [periplasm] -> H+ [cytosol] + Putrescine [cytosol]
   Genes: k141_364_180

152. Pyruvate transport via sodium symport
   Sodium [periplasm] + Pyruvate [periplasm] -> Sodium [cytosol] + Pyruvate [cytosol]

153. P methyltoluene passive diffusion
   P-methyltoluene [periplasm] -> P-methyltoluene [cytosol]

154. R 3 Hydroxy acid transport diffusion C50   periplasm
   3 Hydroxypentanoic acid [periplasm] <-> 3 Hydroxypentanoic acid [cytosol]

155. R 3 Hydroxy acid transport diffusion C70   periplasm
   3 hydroxyheptanoic acid [periplasm] <-> 3 hydroxyheptanoic acid [cytosol]

156. R 3 Hydroxyphenyl acid transport diffusion C50   periplasm
   3 Hydroxy 5 phenylpentanoic acic [periplasm] <-> 3 Hydroxy 5 phenylpentanoic acic [cytosol]

157. R 3 Hydroxyphenyl acid transport diffusion C60   periplasm
   3 Hydroxy 6 phenylhexanoic acid [periplasm] <-> 3 Hydroxy 6 phenylhexanoic acid [cytosol]

158. R 3 Hydroxyphenyl acid transport diffusion C70   periplasm
   3 Hydroxy 7 phenylheptanoic acid [periplasm] <-> 3 Hydroxy 7 phenylheptanoic acid [cytosol]

159. R 3 Hydroxyphenyl acid transport diffusion C80   periplasm
   3 Hydroxy 8 phenyloctanoic acid [periplasm] <-> 3 Hydroxy 8 phenyloctanoic acid [cytosol]

160. D-ribose transport via ABC system (periplasm), EC 3.6.3.17
   ATP [cytosol] + H2O [cytosol] + D-Ribose [periplasm] -> ADP [cytosol] + H+ [cytosol] + Phosphate [cytosol] + D-Ribose [cytosol]
   Genes: k141_100_103 or k141_194_50 or k141_38_80 or (k141_100_103 and k141_38_80)

161. L-rhamnose transport via proton symport (periplasm)
   H+ [periplasm] + L-Rhamnose [periplasm] -> H+ [cytosol] + L-Rhamnose [cytosol]
   Genes: k141_247_31

162. Salmochelin S4 transport via ABC system periplasm
   ATP [cytosol] + H2O [cytosol] + Salmochelin-S4 [cytosol] -> ADP [cytosol] + H+ [cytosol] + Phosphate [cytosol] + Salmochelin-S4 [periplasm]
   Genes: k141_105_186

163. Sulfite transport via ABC system (periplasm)
   ATP [cytosol] + H2O [cytosol] + Sulfite [periplasm] -> ADP [cytosol] + H+ [cytosol] + Phosphate [cytosol] + Sulfite [cytosol]
   Genes: k141_350_10 or (k141_38_8 and k141_48_15)

164. Sulfate transport via sodium symport
   Sodium [periplasm] + Sulfate [periplasm] -> Sodium [cytosol] + Sulfate [cytosol]
   Genes: k141_38_28

165. Spermidine transport via ABC system (periplasm), EC 3.6.3.31
   ATP [cytosol] + H2O [cytosol] + Spermidine [periplasm] -> ADP [cytosol] + H+ [cytosol] + Phosphate [cytosol] + Spermidine [cytosol]
   Genes: k141_48_13 or (k141_48_13 and k141_48_15) or (k141_48_13 and k141_48_14 and k141_48_15)

166. Sucrose transport via PEP:Pyr  (periplasm)
   Phosphoenolpyruvate [cytosol] + Sucrose [periplasm] -> Pyruvate [cytosol] + Sucrose 6-phosphate [cytosol]
   Genes: k141_95_3

167. D-tartrate transport via proton symport (3 H) (periplasm)
   3 H+ [periplasm] + D-tartrate [periplasm] -> 3 H+ [cytosol] + D-tartrate [cytosol]
   Genes: k141_150_61

168. Taurine transport via ABC system (periplasm), EC 3.6.3.36
   ATP [cytosol] + H2O [cytosol] + Taurine [periplasm] -> ADP [cytosol] + H+ [cytosol] + Phosphate [cytosol] + Taurine [cytosol]
   Genes: k141_503_5

169. Thymidine transport in via proton symport (periplasm)
   H+ [periplasm] + Thymidine [periplasm] -> H+ [cytosol] + Thymidine [cytosol]
   Genes: k141_503_22

170. L-threonine transport via ABC system (periplasm)
   ATP [cytosol] + H2O [cytosol] + L-Threonine [periplasm] -> ADP [cytosol] + H+ [cytosol] + Phosphate [cytosol] + L-Threonine [cytosol]
   Genes: k141_38_10 or (k141_100_103 and k141_38_10)

171. Trinitrotoluene transport via diffusion  periplasm to cytosol  irreversible
   2 4 6 Trinitrotoluene [periplasm] -> 2 4 6 Trinitrotoluene [cytosol]

172. Toluene transport in via proton symport
   H+ [periplasm] + Toluene [periplasm] -> H+ [cytosol] + Toluene [cytosol]

173. Trehalose transport via PEP:Pyr PTS (periplasm), EC 2.7.1.69
   Phosphoenolpyruvate [cytosol] + Trehalose [periplasm] -> Pyruvate [cytosol] + Alpha,alpha'-Trehalose 6-phosphate [cytosol]
   Genes: k141_95_3

174. L-tryptophan reversible transport via proton symport (periplasm)
   H+ [periplasm] + L-Tryptophan [periplasm] -> H+ [cytosol] + L-Tryptophan [cytosol]
   Genes: k141_244_1

175. Tetracycline transport
   H+ [periplasm] + Tetracycline [periplasm] -> H+ [cytosol] + Tetracycline [cytosol]

176. L-tyrosine reversible transport via proton symport (periplasm)
   H+ [periplasm] + L-Tyrosine [periplasm] -> H+ [cytosol] + L-Tyrosine [cytosol]
   Genes: k141_244_1

177. Uric acid transporter
   H+ [periplasm] + Urate [periplasm] -> H+ [cytosol] + Urate [cytosol]
   Genes: k141_550_69

178. Uracil transport in via proton symport (periplasm)
   H+ [periplasm] + Uracil [periplasm] -> H+ [cytosol] + Uracil [cytosol]
   Genes: k141_550_69

179. Uridine transport in via proton symport (periplasm)
   H+ [periplasm] + Uridine [periplasm] -> H+ [cytosol] + Uridine [cytosol]
   Genes: k141_503_22

180. L-valine transport via ABC system (periplasm)
   ATP [cytosol] + H2O [cytosol] + L-Valine [periplasm] -> ADP [cytosol] + H+ [cytosol] + Phosphate [cytosol] + L-Valine [cytosol]
   Genes: k141_239_19 or k141_38_10 or k141_38_8 or (k141_100_103 and k141_38_10) or (k141_38_10 and k141_446_134)

181. Xanthine transport in via proton symport (periplasm)
   H+ [periplasm] + Xanthine [periplasm] -> H+ [cytosol] + Xanthine [cytosol]
   Genes: k141_550_69

182. Xanthosine transport via proton symport (periplasm)
   H+ [periplasm] + Xanthosine [periplasm] -> H+ [cytosol] + Xanthosine [cytosol]
   Genes: k141_503_22

183. D-xylose transport via ABC system (periplasm)
   ATP [cytosol] + H2O [cytosol] + D-Xylose [periplasm] -> ADP [cytosol] + H+ [cytosol] + Phosphate [cytosol] + D-Xylose [cytosol]
   Genes: k141_150_57

184. D-xylose transport in via proton symport (periplasm)
   H+ [periplasm] + D-Xylose [periplasm] -> H+ [cytosol] + D-Xylose [cytosol]
   Genes: k141_36_47 or k141_375_86

185. Autoinducer-2 ABC transporter
   ATP [cytosol] + H2O [cytosol] + (2R,4S)-2-methyl-2,3,3,4-tetrahydroxytetrahydrofuran [periplasm] -> ADP [cytosol] + H+ [cytosol] + (2R,4S)-2-methyl-2,3,3,4-tetrahydroxytetrahydrofuran [cytosol] + Phosphate [cytosol]
   Genes: k141_100_103

186. Quorum signal AI-2 exporter
   (2R,4S)-2-methyl-2,3,3,4-tetrahydroxytetrahydrofuran [cytosol] -> (2R,4S)-2-methyl-2,3,3,4-tetrahydroxytetrahydrofuran [periplasm]

187. L-arabinose transport via ABC system (periplasm), EC 3.6.3.17
   L-Arabinose [periplasm] + ATP [cytosol] + H2O [cytosol] -> ADP [cytosol] + L-Arabinose [cytosol] + H+ [cytosol] + Phosphate [cytosol]
   Genes: k141_446_134

188. L-arabinose transport via proton antiport (periplasm)
   L-Arabinose [cytosol] + H+ [periplasm] -> L-Arabinose [periplasm] + H+ [cytosol]

189. L-arabinose transport via proton symport (periplasm)
   L-Arabinose [periplasm] + H+ [periplasm] -> L-Arabinose [cytosol] + H+ [cytosol]
   Genes: k141_36_47

190. Arsenate reversible transport via symport (periplasm)
   Arsenate [periplasm] + H+ [periplasm] -> Arsenate [cytosol] + H+ [cytosol]
   Genes: k141_471_2 or k141_556_23

191. Arsenate transporter via sodium antiport (periplasm)
   Arsenate [cytosol] + Sodium [periplasm] -> Arsenate [periplasm] + Sodium [cytosol]

192. Lysine/Cadaverine antiporter (periplasm)
   1,5-Diaminopentane [cytosol] + H+ [periplasm] + L-Lysine [periplasm] -> 1,5-Diaminopentane [periplasm] + H+ [cytosol] + L-Lysine [cytosol]

193. L-lysine transport out via proton antiport (cytoplasm to periplasm)
   H+ [periplasm] + L-Lysine [cytosol] -> H+ [cytosol] + L-Lysine [periplasm]
   Genes: k141_137_97

194. L-lysine transport via ABC system (periplasm), EC 3.6.3.21
   ATP [cytosol] + H2O [cytosol] + L-Lysine [periplasm] -> ADP [cytosol] + H+ [cytosol] + L-Lysine [cytosol] + Phosphate [cytosol]
   Genes: k141_345_42 or k141_361_20 or k141_446_12 or k141_503_26

195. Cadmium (Cd+2) transport out via proton antiport (periplasm)
   Cadmium [cytosol] + H+ [periplasm] + Potassium [periplasm] -> Cadmium [periplasm] + H+ [cytosol] + Potassium [cytosol]
   Genes: k141_239_23 or (k141_105_204 and k141_239_23) or (k141_239_22 and k141_239_23) or (k141_105_204 and k141_239_22 and k141_239_23)

196. Ammonium transport out via K+ antiport (periplasm)
   Potassium [cytosol] + Ammonium [periplasm] -> Potassium [periplasm] + Ammonium [cytosol]
   Genes: k141_446_166

197. Cobalt transport out via proton antiporter (periplasm)
   Co2+ [cytosol] + H+ [periplasm] + Potassium [periplasm] -> Co2+ [periplasm] + H+ [cytosol] + Potassium [cytosol]
   Genes: k141_239_23 or (k141_105_204 and k141_239_23) or (k141_239_22 and k141_239_23) or (k141_105_204 and k141_239_22 and k141_239_23)

198. Iron(II) transport out via antiport (periplasm)
   Fe2+ [cytosol] + H+ [periplasm] + Potassium [periplasm] -> Fe2+ [periplasm] + H+ [cytosol] + Potassium [cytosol]
   Genes: k141_239_23 or (k141_105_204 and k141_239_23) or (k141_239_22 and k141_239_23) or (k141_105_204 and k141_239_22 and k141_239_23)

199. Iron (II) transport via ABC system (GTP) (periplasm)
   Fe2+ [periplasm] + GTP [cytosol] + H2O [cytosol] -> Fe2+ [cytosol] + GDP [cytosol] + H+ [cytosol] + Phosphate [cytosol]
   Genes: k141_491_71

200. H+/K+ gastric/non-gastric P-ATPase and ABC ATPase (periplasm), EC 3.6.3.10, 3.6.3.12
   ATP [cytosol] + H2O [cytosol] + Potassium [periplasm] -> ADP [cytosol] + H+ [periplasm] + Potassium [cytosol] + Phosphate [cytosol]
   Genes: k141_100_38 and k141_100_39

201. Nickel transport out via antiport (periplasm)
   H+ [periplasm] + Potassium [periplasm] + Nickel [cytosol] -> H+ [cytosol] + Potassium [cytosol] + Nickel [periplasm]
   Genes: k141_239_23 or (k141_105_204 and k141_239_23) or (k141_239_22 and k141_239_23) or (k141_105_204 and k141_239_22 and k141_239_23)

202. Zinc transport out via antiport (periplasm)
   H+ [periplasm] + Potassium [periplasm] + Zinc [cytosol] -> H+ [cytosol] + Potassium [cytosol] + Zinc [periplasm]
   Genes: k141_239_23 or (k141_105_204 and k141_239_23) or (k141_239_22 and k141_239_23) or (k141_105_204 and k141_239_22 and k141_239_23)

203. D-carnitine transport via ABC system (periplasm)
   ATP [cytosol] + D-Carnitine [periplasm] + H2O [cytosol] -> ADP [cytosol] + D-Carnitine [cytosol] + H+ [cytosol] + Phosphate [cytosol]
   Genes: k141_100_43 and k141_100_44

204. L-carnitine/D-carnitine antiporter (periplasm)
   D-Carnitine [cytosol] + L-Carnitine [periplasm] -> D-Carnitine [periplasm] + L-Carnitine [cytosol]

205. Chromate transport via ABC system (periplasm)
   ATP [cytosol] + Chromate [periplasm] + H2O [cytosol] -> ADP [cytosol] + Chromate [cytosol] + H+ [cytosol] + Phosphate [cytosol]
   Genes: k141_350_10 or (k141_38_8 and k141_48_15)

206. Chromate transport out via proton antiport (cytoplasm to periplasm)
   Chromate [cytosol] + H+ [periplasm] -> Chromate [periplasm] + H+ [cytosol]
   Genes: k141_423_74

207. L-cysteine export via ABC system (cytoplasm to periplasm), EC 3.6.3.21
   ATP [cytosol] + L-Cysteine [cytosol] + H2O [cytosol] -> ADP [cytosol] + L-Cysteine [periplasm] + H+ [cytosol] + Phosphate [cytosol]
   Genes: k141_41_61 or (k141_105_186 and k141_41_61) or (k141_391_21 and k141_41_61)

208. L-cysteine uptake via ABC system (periplasm), EC 3.6.3.21
   ATP [cytosol] + L-Cysteine [periplasm] + H2O [cytosol] -> ADP [cytosol] + L-Cysteine [cytosol] + H+ [cytosol] + Phosphate [cytosol]
   Genes: k141_350_10 or k141_38_8

209. D-arabinose transport via proton symport (periplasm)
   D Arabinose [periplasm] + H+ [periplasm] -> D Arabinose [cytosol] + H+ [cytosol]
   Genes: k141_36_47

210. D-arabinose transport via proton antiport (periplasm)
   D Arabinose [cytosol] + H+ [periplasm] -> D Arabinose [periplasm] + H+ [cytosol]

211. Glycine betaine transport via ABC system (periplasm)
   ATP [cytosol] + Glycine betaine [periplasm] + H2O [cytosol] -> ADP [cytosol] + Glycine betaine [cytosol] + H+ [cytosol] + Phosphate [cytosol]
   Genes: k141_100_43 or (k141_100_43 and k141_100_44) or (k141_100_43 and k141_100_44 and k141_100_45)

212. Glycine betaine transport via proton antiport (periplasm)
   Glycine betaine [cytosol] + H+ [periplasm] -> Glycine betaine [periplasm] + H+ [cytosol]

213. Glycine transport in via sodium symport (periplasm)
   Glycine [periplasm] + Sodium [periplasm] -> Glycine [cytosol] + Sodium [cytosol]
   Genes: k141_239_71

214. Glycine transport via facillitated diffusion
   Glycine [cytosol] <-> Glycine [periplasm]

215. Inosine transport in via proton symport (periplasm)
   H+ [periplasm] + Inosine [periplasm] -> H+ [cytosol] + Inosine [cytosol]
   Genes: k141_503_22

216. Inosine transport out via proton antiport (perisplasm)
   H+ [periplasm] + Inosine [cytosol] -> H+ [cytosol] + Inosine [periplasm]

217. Manganese transport in via permease (no H+)
   Manganese [cytosol] -> Manganese [periplasm]
   Genes: k141_556_100

218. Manganese (Mn+2) transport in via proton symport (periplasm)
   H+ [periplasm] + Manganese [periplasm] -> H+ [cytosol] + Manganese [cytosol]
   Genes: k141_105_220 or k141_150_16

219. Protoheme transport via ABC system  periplasm to cytosol
   ATP [cytosol] + H2O [cytosol] + Protoheme [periplasm] -> ADP [cytosol] + H+ [cytosol] + Protoheme [cytosol] + Phosphate [cytosol]
   Genes: k141_150_22 and k141_358_6

220. Protoheme transport via ABC system (periplasm), EC 3.6.3.41
   ATP [cytosol] + H2O [cytosol] + Protoheme [cytosol] -> ADP [cytosol] + H+ [cytosol] + Protoheme [periplasm] + Phosphate [cytosol]
   Genes: k141_105_277 or k141_194_4

Subsystem: Transport, Inner Membrane